Skeletal Muscle ['T1(81384)'] (ACabbia/tissueModels-distance): Heme Biosynthesis
Organism: an organism or community that the file does not name
5 reactions and 3 genes.
The model file names no subsystems; reactions are grouped by the subsystem or pathway that their identifiers have in BiGG, VMH, KEGG or MetaCyc, so a group may be only a fragment of its pathway.

1. Fe(III) reduction (ascorbate)
   L-ascorbate + 2 iron(3+) => dehydroascorbide(1-) + 2 iron(2+) + 2 H+  (extracellular space)
   Genes: HGNC:20797

2. 5-Aminolevulinate mitochondrial transport
   5-aminolevulinic acid [cytoplasm] <=> 5-aminolevulinic acid [mitochondrion]

3. protoporphyrinogen IX mitochondrial transport
   protoporphyrinogen(2-) [cytoplasm] <=> protoporphyrinogen(2-) [mitochondrion]

4. protoporphyrinogen oxidase, mitochondrial, EC 1.3.3.4
   3 dioxygen + 2 protoporphyrinogen(2-) => 6 H2O + 2 protoporphyrinate  (mitochondrion)
   Genes: HGNC:9280

5. Ferrochelatase, mitochondrial, EC 4.99.1.1
   iron(2+) + protoporphyrinate => 2 H+ + ferroheme b  (mitochondrion)
   Genes: HGNC:3647

Genes: HGNC:3647, HGNC:20797, HGNC:9280